# Nucleotide excision repair - Synechococcus elongatus UTEX 2973
KEGG pathway syu03420
Organism: Synechococcus elongatus UTEX 2973 (Prokaryotes > Bacteria > Cyanobacteriota > Synechococcus)
The steps and any description are KEGG's general ones. This genome's genes are matched to them by orthology.
Class: Genetic Information Processing > Replication and repair

Genes
* M744_09990: transcription-repair coupling factor [K03723; EC 5.6.2.4]
* M744_12500: excinuclease ABC subunit A [K03701]
* M744_00125: excinuclease ABC subunit B [K03702]
* M744_06700: excinuclease ABC subunit C [K03703]
* M744_03655: hypothetical protein [K03657; EC 5.6.2.4]
* M744_08595: ATP-dependent helicase [K03657; EC 5.6.2.4]
* M744_05510: ATPase AAA [K03657; EC 5.6.2.4]
* ligA (M744_01635): NAD-dependent DNA ligase LigA [K01972; EC 6.5.1.2]
